Cardiolipin Biosynthesis CL(12:0/i-18:0/i-18:0/i-22:0) (PW270840)

Organism: Mus musculus
Category: Metabolic
Propagated by homology from PW196342

Summary
Cardiolipin (CL) is an important component of the inner mitochondrial membrane where it constitutes about 20% of the total lipid composition. It is essential for the optimal function of numerous enzymes that are involved in mitochondrial energy metabolism (Wikipedia). Cardiolipin biosynthesis occurs mainly in the mitochondria, but there also exists an alternative synthesis route for CDP-diacylglycerol that takes place in the endoplasmic reticulum. This second route may supplement this pathway. All membrane-localized enzymes are coloured dark green in the image. First, dihydroxyacetone phosphate (or glycerone phosphate) from glycolysis is used by the cytosolic enzyme glycerol-3-phosphate dehydrogenase [NAD(+)] to synthesize sn-glycerol 3-phosphate. Second, the mitochondrial outer membrane enzyme glycerol-3-phosphate acyltransferase esterifies an acyl-group to the sn-1 position of sn-glycerol 3-phosphate to form 1-acyl-sn-glycerol 3-phosphate (lysophosphatidic acid or LPA). Third, the enzyme 1-acyl-sn-glycerol-3-phosphate acyltransferase converts LPA into phosphatidic acid (PA or 1,2-diacyl-sn-glycerol 3-phosphate) by esterifying an acyl-group to the sn-2 position of the glycerol backbone. PA is then transferred to the inner mitochondrial membrane to continue cardiolipin synthesis. Fourth, magnesium-dependent phosphatidate cytidylyltransferase catalyzes the conversion of PA into CDP-diacylglycerol. Fifth, CDP-diacylglycerol--glycerol-3-phosphate 3-phosphatidyltransferase synthesizes phosphatidylglycerophosphate (PGP). Sixth, phosphatidylglycerophosphatase and protein-tyrosine phosphatase dephosphorylates PGP to form phosphatidylglycerol (PG). Last, cardiolipin synthase catalyzes the synthesis of cardiolipin by transferring a phosphatidyl group from a second CDP-diacylglycerol to PG. It requires a divalent metal cation cofactor.

Proteins
Glycerol-3-phosphate dehydrogenase [NAD(+)], cytoplasmic (Gpd1, P13707); Glycerol-3-phosphate dehydrogenase [NAD(+)], cytoplasmic (Gpd1, Q5DTS5); 1-Acyl-sn-glycerol-3-phosphate acyltransferase epsilon (Agpat5, Q9D1E8); 1-acyl-sn-glycerol-3-phosphate acyltransferase epsilon (Agpat5, Q8CGN6); Phosphatidate cytidylyltransferase 2 (Cds2, Q99L43); Phosphatidate cytidylyltransferase 2 (Cds2, Q6NSU1); CDP-diacylglycerol--glycerol-3-phosphate 3-phosphatidyltransferase, mitochondrial (Pgs1, Q8BHF7); CDP-diacylglycerol--glycerol-3-phosphate 3-phosphatidyltransferase, mitochondrial (Pgs1, Q8R4R7); Phosphatidylglycerophosphatase and protein-tyrosine phosphatase 1 (Ptpmt1, Q66GT5); Phosphatidylglycerophosphatase and protein-tyrosine phosphatase 1 (Ptpmt1, Q9D622); Glycerol-3-phosphate acyltransferase; Cardiolipin synthase

Genes in the diagram
Gpam, Crls1

Metabolites
CDP-DG(i-18:0/i-22:0); Coenzyme A; Cytidine monophosphate; Cytidine triphosphate; Dihydroxyacetone phosphate; Glycerol 3-phosphate; Hydrogen Ion; Isooctadecanoyl-CoA; Lauroyl-CoA; LysoPA(12:0/0:0); NAD; NADH; PG(16:0/16:0); Phosphate; Pyrophosphate; Water

Reactions among these elements
1. Dihydroxyacetone phosphate + NADH => Glycerol 3-phosphate + NAD; enzyme: Glycerol-3-phosphate dehydrogenase [NAD(+)], cytoplasmic (Gpd1)
2. Lauroyl-CoA + Glycerol 3-phosphate => Coenzyme A + LysoPA(12:0/0:0); enzyme: Glycerol-3-phosphate acyltransferase (Gpam), glycerol-3-phosphate acyltransferase